Path2Models BMID000000142807: Arginine and proline metabolism
Organism: Lactobacillus brevis KB290
17 reactions and 11 genes.
The model assigns no subsystems; reactions are grouped by the KEGG pathway of their KEGG reaction, so a group may be only a fragment of its pathway. Arrows are two-way because the pipeline did not curate directions.

1. L-Glutamate:ammonia ligase (ADP-forming) (MNXR32767_i), EC 6.3.1.2
   H(+) + L-glutamine zwitterion + ADP + phosphate ⇌ NH4(+) + ATP + L-glutamate  (intracellular)
   Genes: LVISKB_0980

2. L-Glutamine amidohydrolase (MNXR32746_i), EC 1.4.1.13, 1.4.7.1, 3.5.1.2, 3.5.1.38, 4.3.3.6, 6.3.5.4, 6.3.5.5
   H2O + L-glutamine zwitterion ⇌ NH4(+) + L-glutamate  (intracellular)
   Genes: LVISKB_0980

3. ATP:carbamate phosphotransferase (MNXR1064_i), EC 2.7.2.2
   2 H(+) + carbamoyl phosphate(2-) + ADP ⇌ CO(2) + NH4(+) + ATP  (intracellular)
   Genes: LVISKB_2010 or LVISKB_2280

4. Carbon-dioxide:ammonia ligase (ADP-forming,carbamate-phosphorylating) (MNXR6370_i), EC 6.3.4.16
   3 H(+) + carbamoyl phosphate(2-) + 2 ADP + phosphate ⇌ CO(2) + NH4(+) + H2O + 2 ATP  (intracellular)
   Genes: LVISKB_2010 or LVISKB_2280

5. 4-Guanidinobutanamide amidohydrolase (MNXR55041_i), EC 3.5.1.4
   H2O + 4-guanidiniumylbutanamide(1+) ⇌ 4-guanidinobutanoic acid zwitterion + NH4(+)  (intracellular)
   Genes: LVISKB_1373

6. Agmatine iminohydrolase (MNXR6639_i), EC 3.5.3.12
   H2O + agmatinium(2+) ⇌ N-carbamoylputrescinium(1+) + NH4(+)  (intracellular)
   Genes: LVISKB_2281

7. L-Arginine iminohydrolase (MNXR777_i), EC 3.5.3.15, 3.5.3.6
   H2O + L-argininium(1+) ⇌ NH4(+) + L-citrulline zwitterion  (intracellular)
   Genes: LVISKB_2014

8. Carbamoyl-phosphate:L-ornithine carbamoyltransferase (MNXR3940_i), EC 2.1.3.3
   H(+) + L-citrulline zwitterion + phosphate ⇌ L-ornithinium(1+) + carbamoyl phosphate(2-)  (intracellular)
   Genes: LVISKB_2013

9. L-Arginine,NADPH:oxygen oxidoreductase (nitric-oxide-forming) (MNXR7577_i), EC 1.14.13.165, 1.14.13.39
   4 H2O + 2 L-citrulline zwitterion + 2 nitric oxide + 3 NADP(+) ⇌ H(+) + 4 dioxygen + 3 NADPH + 2 L-argininium(1+)  (intracellular)
   Genes: LVISKB_2014

10. L-Proline:NAD+ 5-oxidoreductase (MNXR4062_i), EC 1.5.1.2, 1.5.99.8
   H(+) + H(+) + NADH(2-) + (S)-1-pyrroline-5-carboxylate ⇌ L-proline + NAD(+)  (intracellular)
   Genes: LVISKB_0547

11. trans-4-Hydroxy-L-proline:NAD+ 5-oxidoreductase (MNXR3011_i), EC 1.5.1.12, 1.5.1.2
   H(+) + H(+) + NADH(2-) + 1-pyrroline-3-hydroxy-5-carboxylate ⇌ NAD(+) + trans-4-hydroxy-L-proline zwitterion  (intracellular)
   Genes: LVISKB_0547

12. trans-4-Hydroxy-L-proline:NADP+ 5-oxidoreductase (MNXR3012_i), EC 1.5.1.12, 1.5.1.2
   H(+) + H(+) + NADPH + 1-pyrroline-3-hydroxy-5-carboxylate ⇌ NADP(+) + trans-4-hydroxy-L-proline zwitterion  (intracellular)
   Genes: LVISKB_0547

13. trans-4-Hydroxy-L-proline:(acceptor) oxidoreductase (MNXR59472_i), EC 1.5.-.-, 1.5.1.12, 1.5.99.8
   H(+) + FADH2 + 1-pyrroline-3-hydroxy-5-carboxylate ⇌ trans-4-hydroxy-L-proline zwitterion + FAD  (intracellular)
   Genes: LVISKB_0547

14. L-Proline:NADP+ 5-oxidoreductase (MNXR55820_i), EC 1.5.1.2
   2 H(+) + (S)-1-pyrroline-5-carboxylate + NADPH ⇌ L-proline + NADP(+)  (intracellular)
   Genes: LVISKB_0547

15. R00135 (MNXR59113_i), EC 3.4.11.5
   H2O + a peptide ⇌ L-proline + a peptide  (intracellular)
   Genes: LVISKB_1767 or LVISKB_2305

16. L-proline:(acceptor) oxidoreductase (MNXR56693_i), EC 1.5.99.8
   H(+) + AH2 + (S)-1-pyrroline-5-carboxylate ⇌ L-proline + an oxidized electron acceptor  (intracellular)
   Genes: LVISKB_0547

17. D-4-Hydroxy-2-oxoglutarate glyoxylate-lyase (MNXR56317_i), EC 4.1.1.3, 4.1.2.14, 4.1.3.16
   pyruvate + glyoxylate ⇌ D-4-hydroxy-2-oxoglutarate  (intracellular)
   Genes: LVISKB_0337